One subsystem of Gut microbiome atlas model msp_1107, a genome-scale metabolic model of [Bacteroides] sp. CAG:1060 (metagenomic species pangenome msp_1107): 7 reactions.
The model file names no subsystems; reactions are grouped by the subsystem or pathway that their identifiers have in BiGG, VMH, KEGG or MetaCyc, so a group may be only a fragment of its pathway.

1. sn-Glycerol-3-phosphate:NAD+ 2-oxidoreductase, EC 1.1.1.8, 1.1.1.94, 1.1.1.261
   NADH + H+ + Glycerone-phosphate → NAD + Glycerol-3-phosphate  (cytosol)

2. Geranylgeranyl diphosphate:sn-glyceryl phosphate, EC 2.5.1.41
   Glycerol-3-phosphate + Geranylgeranyl diphosphate ⇌ PPi + sn-3-O-(Geranylgeranyl)glycerol 1-phosphate  (cytosol)

3. Acyl-CoA:glycerone-phosphate O-acyltransferase, EC 2.3.1.42
   Glycerone-phosphate + Acyl-CoA → CoA + Acylglycerone phosphate  (cytosol)

4. CTP:phosphatidate cytidyltransferase, EC 2.7.7.41
   CTP + 1,2-diacyl-sn-glycerol 3-phosphate ⇌ PPi + CDP-diacylglycerol  (cytosol)

5. Phosphatidylglycerophosphate phosphohydrolase, EC 3.1.3.27
   H2O + Phosphatidylglycerophosphate → Phosphate + H+ + Phosphatidylglycerol  (cytosol)

6. cardiolipin synthase, EC 2.7.8.-
   2 Phosphatidylglycerol ⇌ Glycerol + Cardiolipin  (cytosol)

7. Phsophatidyl-L-serine carboxy-lyase, EC 4.1.1.65
   H+ + ps_BS → CO2 + Phosphatidylethanolamine  (cytosol)

Subsystem: Glycerophospholipid metabolism